Lactobacillus fabifermentans DSM 21115 (Tjmoutinho/Lactobacillus): Amino sugar and nucleotide sugar metabolism
Organism: Lactiplantibacillus fabifermentans DSM 21115
15 reactions and 18 genes.
The model file names no subsystems; reactions are grouped by the subsystem or pathway that their identifiers have in BiGG, VMH, KEGG or MetaCyc, so a group may be only a fragment of its pathway.

1. N-Acetylneuraminate pyruvate-lyase (N-acetyl-D-mannosamine-forming), EC 2.7.1.59, 4.1.3.3, 4.2.1.66
   Neu5Ac <=> Pyruvate + N-Acetyl-D-mannosamine  (cytosol)
   Genes: 1578_._21_._peg_._1280 or 1578_._21_._peg_._1280

2. ATP:N-acyl-D-mannosamine 6-phosphotransferase, EC 2.7.1.60
   ATP + N-Acetyl-D-mannosamine <=> ADP + H+ + N-Acetylmannosamine 6-phosphate  (cytosol)
   Genes: 1578_._21_._peg_._1281 or 1578_._21_._peg_._2429

3. N-Acetyl-D-glucosamine 6-phosphate 2-epimerase, EC 5.1.3.9
   N-Acetyl-D-glucosamine 6-phosphate <=> N-Acetylmannosamine 6-phosphate  (cytosol)
   Genes: 1578_._21_._peg_._1279

4. CDP-3,6-dideoxy-D-glucose 2-epimerase, EC 5.1.3.10
   CDPparatose <=> CDPtyvelose  (cytosol)
   Genes: 1578_._21_._peg_._515

5. N-Acetyl-D-glucosamine-6-phosphate amidohydrolase, EC 3.5.1.25
   H2O + N-Acetyl-D-glucosamine 6-phosphate <=> Acetate + D-Glucosamine phosphate  (cytosol)
   Genes: 1578_._21_._peg_._2495

6. D-glucosamine-6-phosphate aminohydrolase (ketol isomerizing), EC 3.5.99.6
   H2O + D-Glucosamine phosphate => NH3 + D-fructose-6-phosphate  (cytosol)
   Genes: 1578_._21_._peg_._1181

7. D-Glucosamine 1-phosphate 1,6-phosphomutase, EC 5.4.2.10
   D-Glucosamine1-phosphate <=> D-Glucosamine phosphate  (cytosol)
   Genes: 1578_._21_._peg_._2860 or 1578_._21_._peg_._493

8. UDP-N-acetylmuramate:NADP+ oxidoreductase, EC 1.1.1.158, 1.3.1.98
   NADP + UDP-MurNAc <=> NADPH + H+ + UDP-N-acetylglucosamine enolpyruvate  (cytosol)
   Genes: 1578_._21_._peg_._486

9. Phosphoenolpyruvate:UDP-N-acetyl-D-glucosamine 1-carboxyvinyl-transferase, EC 2.5.1.7
   UDP-N-acetylglucosamine + Phosphoenolpyruvate <=> Phosphate + UDP-N-acetylglucosamine enolpyruvate  (cytosol)
   Genes: 1578_._21_._peg_._1863 or 1578_._21_._peg_._387

10. Acetyl-CoA:D-glucosamine-1-phosphate N-acetyltransferase, EC 2.3.1.157
   Acetyl-CoA + D-Glucosamine1-phosphate => CoA + H+ + N-Acetyl-D-glucosamine1-phosphate  (cytosol)
   Genes: 1578_._21_._peg_._401 and 1578_._21_._peg_._401

11. UTP:N-acetyl-alpha-D-glucosamine-1-phosphate uridylyltransferase, EC 2.7.7.23
   UTP + N-Acetyl-D-glucosamine1-phosphate <=> PPi + UDP-N-acetylglucosamine  (cytosol)
   Genes: (1578_._21_._peg_._401 and 1578_._21_._peg_._401) or 1578_._21_._peg_._1787

12. UDP-N-acetyl-D-glucosamine 2-epimerase, EC 3.2.1.183, 5.1.3.14
   H2O + UDP-N-acetylglucosamine => UDP + N-Acetyl-D-mannosamine  (cytosol)
   Genes: 1578_._21_._peg_._515

13. UDP-N-acetyl-D-glucosamine 4-epimerase, EC 5.1.3.2, 5.1.3.7
   UDP-N-acetylglucosamine <=> UDP-N-acetyl-D-galactosamine  (cytosol)
   Genes: 1578_._21_._peg_._1045 or 1578_._21_._peg_._2792 or 1578_._21_._peg_._3011

14. UDP-N-acetyl-D-glucosamine 2-epimerase, EC 5.1.3.14
   UDP-N-acetylglucosamine <=> UDP-N-acetyl-D-mannosamine  (cytosol)
   Genes: 1578_._21_._peg_._515

15. ATP:D-galacturonate 1-phosphotransferase, EC 2.7.1.44
   ATP + D-Galacturonate <=> ADP + H+ + D-Galacturonate 1-phosphate  (cytosol)
   Genes: 1578_._21_._peg_._2057